Methionine Metabolism in an organism or community that the file does not name
Subsystem of BiGG (Jingyi-Cai/OptME), a genome-scale metabolic model of an organism or community that the file does not name. It holds 56 reactions.
The model file names no subsystems; reactions are grouped by the subsystem or pathway that their identifiers have in BiGG, VMH, KEGG or MetaCyc, so a group may be only a fragment of its pathway.

reaction | equation | compartment | EC | gene rule | PMID
Homoserine O-succinyltransferase | L-Homoserine + Succinyl-CoA → CoA + O-Succinyl-L-homoserine | cytosol | 2.3.1.46 | - | -
O-succinylhomoserine lyase (L-cysteine) | L-Cysteine + O-Succinyl-L-homoserine → L-Cystathionine + H+ + Succinate | cytosol | 2.5.1.48 | - | -
Cystathionine b-lyase | L-Cystathionine + H2O → L-Homocysteine + Ammonium + Pyruvate | cytosol | 4.4.1.8 | - | -
Homocysteine S-methyltransferase | S-Adenosyl-L-methionine + L-Homocysteine → S-Adenosyl-L-homocysteine + H+ + L-Methionine | cytosol | 2.1.1, 2.1.1.10 | - | -
Adenosylhomocysteinase | S-Adenosyl-L-homocysteine + H2O ⇌ Adenosine + L-Homocysteine | cytosol | 3.3.1.1 | - | -
Homocysteine Methyltransferase | L-Homocysteine + S-Methyl-L-methionine → H+ + 2 L-Methionine | cytosol | 2.1.1.10 | - | -
Methionine adenosyltransferase | ATP + H2O + L-Methionine → S-Adenosyl-L-methionine + Phosphate + Diphosphate | cytosol | 2.5.1.6 | - | -
Diphthine synthase | S-Adenosyl-L-methionine + 2 3 Carboxy 3 aminopropyl L histidine → S-Adenosyl-L-homocysteine + 2 3 Carboxy 3 methylammonio propyl L histidine + H+ | cytosol | 2.1.1.98 | - | -
S-adenosylhomocysteine nucleosidase | S-Adenosyl-L-homocysteine + H2O → Adenine + S-Ribosyl-L-homocysteine | cytosol | 3.2.2.9 | - | -
S-ribosylhomocysteine cleavage enzyme | S-Ribosyl-L-homocysteine → 4,5-dihydroxy-2,3-pentanedione + L-Homocysteine | cytosol | 4.4.1.21 | - | -
4,5-dihydroxy-2,3-pentanedione cyclization (spontaneous) | 4,5-dihydroxy-2,3-pentanedione → H2O + 4-hydroxy-5-methyl-3(2H)-furanone | cytosol | - | - | -
Autoinducer-2 kinase | ATP + 4,5-dihydroxy-2,3-pentanedione → ADP + (4S)-4-hydroxy-5-phosphonooxypentane-2,3-dione + H+ | cytosol | - | - | -
Phospho-AI-2 isomerase | (4S)-4-hydroxy-5-phosphonooxypentane-2,3-dione → 3-hydroxy-5-phosphonooxypentane-2,4-dione | cytosol | - | - | -
3-hydroxy-2,4-pentadione 5-phosphate thiolase | CoA + 3-hydroxy-5-phosphonooxypentane-2,4-dione → Acetyl-CoA + Dihydroxyacetone phosphate | cytosol | - | - | -
Homoserine O trans acetylase | Acetyl-CoA + L-Homoserine ⇌ O Acetyl L homoserine + CoA | cytosol | 2.3.1.31 | - | -
O acetylhomoserine  thiol  lyase | O Acetyl L homoserine + Methanethiol → Acetate + H+ + L-Methionine | cytosol | 2.5.1.49 | - | -
Methionine transaminase | 4-Methylthio-2-oxobutanoate + L-Glutamate ⇌ 2-Oxoglutarate + H+ + L-Methionine | cytosol | 2.6.1.5, 2.6.1.57 | - | -
L-Methionine oxidase | H2O + L-Methionine + O2 → 2-keto-4-methylthiobutyrate + Hydrogen peroxide + Ammonium | cytosol | 1.4.3.2 | - | -
Methionine oxidation (spontaneous) | Hydrogen peroxide + L-Methionine → H2O + L-Methionine Sulfoxide | cytosol | - | - | -
L-methionine-S-oxide reductase | L-Methionine Sulfoxide + Reduced thioredoxin → H2O + L-Methionine + Oxidized thioredoxin | cytosol | 1.8.4.13, 1.8.4.14 | - | -
Methionine oxidation 2 (spontaneous) | Hydrogen peroxide + L-Methionine → H2O + L-methionine-R-sulfoxide | cytosol | - | - | -
L-methionine-R-sulfoxide reductase | L-methionine-R-sulfoxide + Reduced thioredoxin → H2O + L-Methionine + Oxidized thioredoxin | cytosol | 1.8.4.14 | - | -
Methionine g lyase | H2O + L-Methionine → 2-Oxobutanoate + Methanethiol + Ammonium | cytosol | 4.4.1.11 | - | -
L-amino acid N-acyltransferase | Acetyl-CoA + L-Methionine ⇌ N-Acetylmethionine + CoA + H+ | cytosol | - | - | -
O acetylhomoserine  thiol  lyase | O Acetyl L homoserine + Hydrogen sulfide → Acetate + H+ + L-Homocysteine | cytosol | 2.5.1.49 | - | -
Cystathionine beta synthase | L-Homocysteine + L-Serine → L-Cystathionine + H2O | cytosol | 4.2.1.22 | - | -
Cystathionine g lyase | L-Cystathionine + H2O → 2-Oxobutanoate + L-Cysteine + Ammonium | cytosol | 4.4.1.1 | - | -
Metb1 (rev) | O Acetyl L homoserine + L-Cysteine → Acetate + L-Cystathionine + H+ | cytosol | 2.5.1.48 | - | -
5 methyltetrahydropteroyltriglutamate homocysteine S methyltransferase | L-Homocysteine + 5 Methyltetrahydropteroyltri L glutamate C25H36N8O12 → Tetrahydropteroyltri L glutamate C24H34N8O12 + L-Methionine | cytosol | 2.1.1.14 | - | -
Methionine synthase | 5-Methyltetrahydrofolate + L-Homocysteine → L-Methionine + 5,6,7,8-Tetrahydrofolate | cytosol | 2.1.1.13 | - | -
O succinylhomoserine lyase  H2S | Hydrogen sulfide + O-Succinyl-L-homoserine ⇌ L-Homocysteine + Succinate | cytosol | 2.5.1.-, 2.5.1.48 | - | -
Methionine synthase | 5-Methyltetrahydrofolate + L-Homocysteine → H+ + L-Methionine + 5,6,7,8-Tetrahydrofolate | cytosol | 2.1.1.13 | - | -
O-succinylhomoserine lyase (H2S) | Hydrogen sulfide + O-Succinyl-L-homoserine ⇌ H+ + L-Homocysteine + Succinate | cytosol | 2.5.1.-, 2.5.1.48 | - | -
MS_1 | H+ + L-Homocysteine + 5 Methyltetrahydropteroyltri L glutamate C25H36N8O12 → Tetrahydropteroyltri L glutamate C24H34N8O12 + L-Methionine | cytosol | - | - | -
HCYSS2 | O Acetyl L homoserine + Reduced thioredoxin + Thiosulfate → Acetate + H+ + L-Homocysteine + Sulfite + Oxidized thioredoxin | cytosol | - | - | -
4,5-dihydroxy-2,3-pentanedione cyclization (spontaneous) | 4,5-dihydroxy-2,3-pentanedione → (2R,4S)-2-methyl-2,4-dihydroxydihydrofuran-3-one | cytosol | - | - | -
(2R,4S)-2-methyl-2,3,3,4-tetrahydroxytetrahydrofuran synthesis (spontaneous) | H2O + (2R,4S)-2-methyl-2,4-dihydroxydihydrofuran-3-one → (2R,4S)-2-methyl-2,3,3,4-tetrahydroxytetrahydrofuran | cytosol | - | - | -
Cytosine 5 methyltransferase | S-Adenosyl-L-methionine + Cytosine ⇌ 5-Methylcytosine + S-Adenosyl-L-homocysteine + H+ | cytosol | 2.1.1.37 | - | -
Band membrane protein-methyltransferase | S-Adenosyl-L-methionine + Band membrane protein (universal, erythrocyte -> 2.1,3,4.1) ⇌ S-Adenosyl-L-homocysteine + Band membrane protein (methylated, universal, erythrocyte -> 2.1,3,4.1) + H+ | cytosol | - | - | -
1-aminocyclopropane-1-carboxylate synthase | S-Adenosyl-L-methionine → 1-Aminocyclopropane-1-carboxylate + 5-Methylthioadenosine + H+ | cytosol | 4.4.1.14 | - | -
O succinylhomoserine lyase  elimination   reversible | H2O + O-Succinyl-L-homoserine → 2-Oxobutanoate + H+ + Ammonium + Succinate | cytosol | 2.5.1.48, 4.2.99.9, 4.3.1 | - | -
Cystathione b lyase  peroxisomal | L-Cystathionine + H2O → L-Homocysteine + Ammonium + Pyruvate | peroxisome | 4.4.1.8 | - | -
Adenosylhomocysteinase, mitochondria | S-Adenosyl-L-homocysteine + H2O ⇌ Adenosine + L-Homocysteine | mitochondrion | 3.3.1.1 | - | -
O-acetyl-L-homoserine acetate-lyase | O Acetyl L homoserine + Reduced thioredoxin + Thiosulfate → Acetate + H+ + L-Homocysteine + Sulfite + Oxidized thioredoxin | chloroplast | 2.5.1.49 | - | -
O-acetyl-L-homoserine:hydrogen sulfide S-(3-amino-3-carboxypropyl)transferase | O Acetyl L homoserine + Hydrogen sulfide → Acetate + L-Homocysteine | chloroplast | 2.5.1.49 | - | -
1 2 dihydroxy 3 keto 5 methylthiopentene dioxygenase  2 keto 4 methylthiobutyrate | 1 2 dihydroxy 3 keto 5 methylthiopentene + O2 → 2-keto-4-methylthiobutyrate + Formate | cytosol | - | - | -
2,3-diketo-5-methylthio-1-phosphopentane degradation reaction 2 | 2,3-diketo-5-methylthio-1-phosphopentane + H2O + O2 → 3-(methylthio)propionate + Carbon monoxide + Formate + 2 H+ + Phosphate | cytosol | - | - | -
2;3-diketo-5-methylthiopentyl-1-phosphate enolase | 2,3-diketo-5-methylthio-1-phosphopentane ⇌ 2-Hydroxy-3-keto-5-methylthiopentenyl-1-phosphate | cytosol | 3.1.3.77, 5.3.2.5 | - | -
2-hydroxy-3-keto-5-methylthiopentenyl-1-phosphate phosphatase | H2O + 2-Hydroxy-3-keto-5-methylthiopentenyl-1-phosphate → 1,2-Dihydroxy-5-(methylthio)pent-1-en-3-one + Phosphate | cytosol | 3.1.3.77, 3.1.3.87 | - | -
Acireductone dioxygenase | 1,2-Dihydroxy-5-(methylthio)pent-1-en-3-one + O2 → 4-Methylthio-2-oxobutanoate + Formate + H+ | cytosol | 1.13.11.54 | - | -
Acireductone dioxygenase | 1,2-Dihydroxy-5-(methylthio)pent-1-en-3-one + O2 → Carbon monoxide + Formate + H+ + 3-methylthiopropionate | cytosol | 1.13.11.53 | - | -
Acireductone synthase | 2,3-diketo-5-methylthio-1-phosphopentane → H+ + 2-Hydroxy-3-keto-5-methylthiopentenyl-1-phosphate | cytosol | 3.1.3.77, 5.3.2.5 | - | -
O-Acetyl-L-homoserine succinate-lyase | O Acetyl L homoserine + L-Cysteine → Acetate + L-Cystathionine + H+ | chloroplast | 2.5.1.48 | - | -
Cystathionine beta-lyase | L-Cystathionine + H2O → L-Homocysteine + Ammonium + Pyruvate | chloroplast | 4.4.1.8 | - | -
Cystathione synthase | L-Cysteine + O-Phospho-L-homoserine → L-Cystathionine + Phosphate | chloroplast | 2.5.1, 2.5.1.48 | - | -
Methionine adenosyltransferase, mitochondria | ATP + H2O + L-Methionine → S-Adenosyl-L-methionine + H+ + Phosphate + Diphosphate | mitochondrion | 2.5.1.6 | - | -